One subsystem of AGORA 1.03 Afipia birgiae 34632, a genome-scale metabolic model of Afipia birgiae 34632: 61 reactions and 46 genes.

reaction | equation | compartment | EC | gene rule | PMID
Adenylate Kinase | AMP + ATP ⇌ 2 ADP | cytosol | 2.7.4.3 | 1197906.5.peg.1464 | -
Adentylate Kinase (GTP) | AMP + GTP ⇌ ADP + GDP | cytosol | 2.7.4.10, 2.7.4.4 | 1197906.5.peg.1464 | -
Adenylate Cyclase | ATP → 3,5-cyclic AMP(1-) + Diphosphate | cytosol | 4.6.1.1 | (g.25402.CDS.3497 or g.25402.CDS.4925 or g.25402.CDS.3199 or g.25402.CDS.839 or g.25402.CDS.1152 or g.25402.CDS.3963 or g.25402.CDS.1709 or g.25402.CDS.222 or g.25402.CDS.4988 or g.25402.CDS.3180 or g.25402.CDS.2788 or g.25402.CDS.4841) or (g.25402.CDS.1709 or g.25402.CDS.3963 or g.25402.CDS.222 or g.25402.CDS.4988 or g.25402.CDS.3180 or g.25402.CDS.4841 or g.25402.CDS.2788 or g.25402.CDS.3497 or g.25402.CDS.4925 or g.25402.CDS.839 or g.25402.CDS.1152 or g.25402.CDS.3199) | -
ADPribose Diphosphatase | ADPribose + Water → AMP + 2 proton + alpha-D-Ribose 5-phosphate | cytosol | 3.6.1.13 | - | -
Adenylyl-Selenate Kinase | Adenylylselenate + ATP → 3-Phosphoadenylylselenate + ADP + proton | cytosol | 2.7.1.25 | 1197906.5.peg.4885 | -
Adenylosuccinate Synthase | L-aspartate(1-) + GTP + IMP → N6-(1,2-Dicarboxyethyl)-AMP + GDP + 2 proton + hydrogenphosphate | cytosol | 6.3.4.4 | 1197906.5.peg.609 | -
AMP nucleosidase | AMP + Water → Adenine + alpha-D-Ribose 5-phosphate | cytosol | 3.2.2.4 | g.25402.CDS.24 | -
adenine deaminase | Adenine + Water + proton → Hypoxanthine + Ammonium | cytosol | 3.5.4.2 | g.25402.CDS.1491 | -
hypoxanthine dehydrogenase | Water + Hypoxanthine + Nicotinamide adenine dinucleotide → proton + Nicotinamide adenine dinucleotide - reduced + Xanthine | cytosol | 1.17.1.4 | g.25402.CDS.689 or g.25402.CDS.228 | -
3, 5-Bisphosphate Nucleotidase | Water + adenosine 3,5-bismonophosphate(4-) → AMP + hydrogenphosphate | cytosol | 3.1.3.7, 3.1.3.97 | g.25402.CDS.713 | -
Cytidylate Kinase (CMP) | ATP + CMP ⇌ ADP + CDP | cytosol | 2.7.4.14, 2.7.4.25 | g.25402.CDS.4121 | -
adenylate kinase (CTP) | AMP + CTP ⇌ ADP + CDP | cytosol | - | 1197906.5.peg.1464 | -
Nucleoside-Diphosphate Kinase (ATP:CDP) | ATP + CDP ⇌ ADP + CTP | cytosol | 2.7.4.6 | g.25402.CDS.2344 | -
dCTP deaminase | CTP + Water + proton → Ammonium + UTP | cytosol | 3.5.4.13 | g.25402.CDS.3613 | -
CTP Synthase (NH3) | ATP + Ammonium + UTP → ADP + CTP + 2 proton + hydrogenphosphate | cytosol | 6.3.4.2 | g.25402.CDS.1536 or g.25402.CDS.4975 | -
Nucleoside-Diphosphate Kinase (ATP:UDP) | ATP + UDP ⇌ ADP + UTP | cytosol | 2.7.4.6 | 1197906.5.peg.2295 | -
Uridine triphosphate:AMP phosphotransferase | AMP + UTP ⇌ ADP + UDP | cytosol | - | 1197906.5.peg.1464 | -
Ribonucleoside-Diphosphate Reductase (CDP) | CDP + Reduced thioredoxin → dCDP + Water + Oxidized thioredoxin | cytosol | 1.17.4.1 | g.25402.CDS.3419 or g.25402.CDS.3571 | -
adenylate kinase (dCTP) | AMP + dCTP ⇌ ADP + dCDP | cytosol | - | 1197906.5.peg.1464 | -
Cytidylate Kinase (dCMP) | ATP + dCMP ⇌ ADP + dCDP | cytosol | 2.7.4.13, 2.7.4.14, 2.7.4.25 | g.25402.CDS.4121 | -
Nucleoside-Diphosphate Kinase (ATP:dCDP) | ATP + dCDP ⇌ ADP + dCTP | cytosol | 2.7.4.6 | g.25402.CDS.2344 | -
dCTP deaminase | dCTP + Water + proton → dUTP + Ammonium | cytosol | 3.5.4.13 | g.25402.CDS.3613 | -
adenylate kinase (dUTP) | AMP + dUTP ⇌ ADP + dUDP | cytosol | - | 1197906.5.peg.1464 | -
Nucleoside-Diphosphate Kinase (ATP:dUDP) | ATP + dUDP ⇌ ADP + dUTP | cytosol | 2.7.4.6 | g.25402.CDS.2344 | -
ATP:dUMP Phosphotransferase | ATP + dUMP ⇌ ADP + dUDP | cytosol | - | g.25402.CDS.1474 or (g.25402.CDS.2414 or g.25402.CDS.2417) | -
IMP Dehydrogenase | Water + IMP + Nicotinamide adenine dinucleotide → proton + Nicotinamide adenine dinucleotide - reduced + Xanthosine 5-phosphate | cytosol | 1.1.1.205 | 1197906.5.peg.1279 or 1197906.5.peg.1614 or 1197906.5.peg.2479 or 1197906.5.peg.3454 | -
GMP Synthase | ATP + L-glutamine + Water + Xanthosine 5-phosphate → AMP + L-glutamate(1-) + GMP + 2 proton + Diphosphate | cytosol | 6.3.5.2 | 1197906.5.peg.2473 | -
Guanylate Kinase (GMP:ATP) | ATP + GMP ⇌ ADP + GDP | cytosol | 2.7.4.8 | (g.25402.CDS.2417 or g.25402.CDS.2414) or (g.25402.CDS.2414 or g.25402.CDS.2417) | -
guanylate kinase (GMPdATP) | dATP + GMP ⇌ dADP + GDP | cytosol | 2.7.4.8 | g.25402.CDS.2414 or g.25402.CDS.2417 | -
adenylate kinase (dATP) | AMP + dATP ⇌ ADP + dADP | cytosol | - | 1197906.5.peg.1464 | -
Nucleoside-Diphosphate Kinase (ATP:dADP) | ATP + dADP ⇌ ADP + dATP | cytosol | 2.7.4.6 | g.25402.CDS.2344 | -
ATP:AMP Phosphotransferase Ec:2.7.4.11 | ATP + dAMP(2-) ⇌ ADP + dADP | cytosol | - | g.25402.CDS.1597 | -
5-Nucleotidase (GMP) | GMP + Water → Guanosine + hydrogenphosphate | cytosol | 3.1.3.5 | - | -
Guanosine Aminohydrolase | Guanosine + Water + proton ⇌ Ammonium + xanthosine | cytosol | 3.5.4.15 | g.25402.CDS.1838 | -
5-Nucleotidase (XMP) | Water + Xanthosine 5-phosphate → hydrogenphosphate + xanthosine | cytosol | 3.1.3.5 | - | -
Nucleoside-Diphosphate Kinase (ATP:GDP) | ATP + GDP ⇌ ADP + GTP | cytosol | 2.7.4.6 | g.25402.CDS.2344 | -
5-Nucleotidase (dAMP) | dAMP(2-) + Water → 2-deoxyadenosine + hydrogenphosphate | cytosol | 3.1.3.5, 3.1.3.89 | - | -
5-Nucleotidase (AMP) | AMP + Water → Adenosine + hydrogenphosphate | cytosol | 3.1.3.5 | - | -
Adenosine Kinase | Adenosine + ATP → ADP + AMP + proton | cytosol | 2.7.1.20, 2.7.1.74 | g.25402.CDS.4676 | -
guanosine-3,5-bis(diphosphate) 3-diphosphatase | Water + Guanosine 3,5-bis(diphosphate) → GDP + Diphosphate | cytosol | 3.1.7.2 | g.25402.CDS.1776 | -
Ribonucleoside-Diphosphate Reductase (ADP) | ADP + Reduced thioredoxin → dADP + Water + Oxidized thioredoxin | cytosol | 1.17.4.1 | g.25402.CDS.3419 or g.25402.CDS.3571 | -
Ribonucleoside-Diphosphate Reductase (GDP) | GDP + Reduced thioredoxin → dGDP + Water + Oxidized thioredoxin | cytosol | 1.17.4.1 | g.25402.CDS.3419 or g.25402.CDS.3571 | -
adenylate kinase (dGTP) | AMP + dGTP ⇌ ADP + dGDP | cytosol | - | 1197906.5.peg.1464 | -
Deoxyguanylate Kinase (dGMP:ATP) | ATP + dGMP ⇌ ADP + dGDP | cytosol | 2.7.4.12, 2.7.4.13, 2.7.4.8 | (g.25402.CDS.2417 or g.25402.CDS.2414) or (g.25402.CDS.2414 or g.25402.CDS.2417) | -
Nucleoside-Diphosphate Kinase (ATP:dGDP) | ATP + dGDP ⇌ ADP + dGTP | cytosol | 2.7.4.6 | g.25402.CDS.2344 | -
Nucleoside triphosphate tripolyhydrolase | dGTP + Water → Deoxyguanosine + triphosphate(5-) | cytosol | 3.1.5.1 | g.25402.CDS.1655 | -
ATP:Deoxyguanosine 5-Phosphotransferase | ATP + Deoxyguanosine → ADP + dGMP + proton | cytosol | - | - | -
5-Nucleotidase (dGMP) | dGMP + Water → Deoxyguanosine + hydrogenphosphate | cytosol | 3.1.3.5, 3.1.3.89 | - | -
adenylate kinase (Inorganic triphosphate) | AMP + triphosphate(5-) ⇌ ADP + Diphosphate | cytosol | 2.7.4.3 | g.25402.CDS.1597 | -
Ribonucleoside-Diphosphate Reductase (UDP) | Reduced thioredoxin + UDP → dUDP + Water + Oxidized thioredoxin | cytosol | 1.17.4.1 | g.25402.CDS.3419 or g.25402.CDS.3571 | -
Sulfate Adenylyltransferase | ATP + proton + sulfate → 5-adenylyl sulfate(2-) + Diphosphate | cytosol | 2.7.7.4 | g.25402.CDS.4102 or g.25402.CDS.4276 | -
Adenylyl-Sulfate Kinase | 5-adenylyl sulfate(2-) + ATP → ADP + proton + Phosphoadenosine phosphosulfate | cytosol | 2.7.1.25 | 1197906.5.peg.4885 | -
Thymidine Kinase (ATP:Thymidine) | ATP + Thymidine → ADP + dTMP + proton | cytosol | 2.7.1.145, 2.7.1.21 | - | -
DTMP Kinase | ATP + dTMP → ADP + dTDP | cytosol | 2.7.4.12, 2.7.4.13, 2.7.4.9 | g.25402.CDS.2259 | -
adenylate kinase (dTTP) | AMP + dTTP ⇌ ADP + dTDP | cytosol | - | 1197906.5.peg.1464 | -
Nucleoside-Diphosphate Kinase (ATP:dTDP) | ATP + dTDP ⇌ ADP + dTTP | cytosol | 2.7.4.6 | g.25402.CDS.2344 | -
Nucleoside triphosphate pyrophosphorylase (dttp) | dTTP + Water → dTMP + proton + Diphosphate | cytosol | 3.6.1.19, 3.6.1.9 | - | -
Thymidylate Synthase | dUMP + 5,10-Methylenetetrahydrofolate → 7,8-Dihydrofolate + dTMP | cytosol | 2.1.1.45 | g.25402.CDS.3835 | -
UMP Kinase | ATP + UMP ⇌ ADP + UDP | cytosol | 2.7.4.14, 2.7.4.22, 2.7.4.4 | 1197906.5.peg.1806 | -
ITPcytidine 5-phosphotransferase | Cytidine + ITP(3-) → CMP + proton + IDP(3-) | cytosol | - | g.25402.CDS.4121 | -
Nucleoside-Diphosphate Kinase (ATP:IDP) | ATP + IDP(3-) ⇌ ADP + ITP(3-) | cytosol | 2.7.4.6 | g.25402.CDS.2344 | -

Subsystem: Nucleotide interconversion